AGORA 1.03 Staphylococcus capitis CR0101: Peptide metabolism
Organism: Staphylococcus capitis CR0101
18 reactions and 3 genes.

1. Hydrolysis of L-alanyl-L-aspartate (ALAASP1c)
   L-alanyl-L-aspartate + H2O ⇌ L-alanine + L-aspartate(1-)  (cytosol)
   Genes: g.209242.CDS.877 or g.209242.CDS.1694 or g.209242.CDS.677

2. Hydrolysis of L-alanyl-L-glutamine (ALAGLN1c)
   L-alanyl-L-glutamine + H2O ⇌ L-alanine + L-glutamine  (cytosol)
   Genes: g.209242.CDS.877 or g.209242.CDS.1694 or g.209242.CDS.677

3. Hydrolysis of L-alanyl-L-glutamate (ALAGLU1c)
   L-alanyl-L-glutamate + H2O ⇌ L-alanine + L-glutamate(1-)  (cytosol)
   Genes: g.209242.CDS.877 or g.209242.CDS.1694 or g.209242.CDS.677

4. Hydrolysis of L-alanylglycine (ALAGLY1c)
   L-alanylglycine + H2O ⇌ L-alanine + Glycine  (cytosol)
   Genes: g.209242.CDS.877 or g.209242.CDS.1694 or g.209242.CDS.677

5. Hydrolysis of L-alanyl-L-histidine (ALAHIS1c)
   L-alanyl-L-histidine + H2O ⇌ L-alanine + L-histidine  (cytosol)
   Genes: g.209242.CDS.877 or g.209242.CDS.1694 or g.209242.CDS.677

6. Hydrolysis of L-alanyl-L-leucine (ALALEU1c)
   L-alanyl-L-leucine + H2O ⇌ L-alanine + L-leucine  (cytosol)
   Genes: g.209242.CDS.877 or g.209242.CDS.1694 or g.209242.CDS.677

7. Hydrolysis of L-alanyl-L-threonine (ALATHR1c)
   L-alanyl-L-threonine + H2O ⇌ L-alanine + L-threonine  (cytosol)
   Genes: g.209242.CDS.877 or g.209242.CDS.1694 or g.209242.CDS.677

8. Hydrolysis of L-methionyl-L-alanine (METALA1c)
   H2O + L-methionyl-L-alanine ⇌ L-alanine + L-methionine  (cytosol)
   Genes: g.209242.CDS.877 or g.209242.CDS.1694 or g.209242.CDS.677

9. Hydrolysis of Glycyl-L-methionine (GLYMET1c)
   Glycyl-L-methionine + H2O ⇌ Glycine + L-methionine  (cytosol)
   Genes: g.209242.CDS.877 or g.209242.CDS.1694 or g.209242.CDS.677

10. Hydrolysis of Glycyl-L-asparagine (GLYASN1c)
   Glycyl-L-asparagine + H2O ⇌ L-asparagine + Glycine  (cytosol)
   Genes: g.209242.CDS.877 or g.209242.CDS.1694 or g.209242.CDS.677

11. Hydrolysis of Glycyl-L-aspartate (GLYASP1c)
   Glycyl-L-aspartate + H2O ⇌ L-aspartate(1-) + Glycine  (cytosol)
   Genes: g.209242.CDS.877 or g.209242.CDS.1694 or g.209242.CDS.677

12. Hydrolysis of Glycyl-L-glutamine (GLYGLN1c)
   Glycyl-L-glutamine + H2O ⇌ L-glutamine + Glycine  (cytosol)
   Genes: g.209242.CDS.877 or g.209242.CDS.1694 or g.209242.CDS.677

13. Hydrolysis of Glycyl-L-glutamate (GLYGLU1c)
   Glycyl-L-glutamate + H2O ⇌ L-glutamate(1-) + Glycine  (cytosol)
   Genes: g.209242.CDS.877 or g.209242.CDS.1694 or g.209242.CDS.677

14. Hydrolysis of Glycylleucine (GLYLEUHYDROc), EC 3.4.11.2
   Glycylleucine + H2O ⇌ Glycine + L-leucine  (cytosol)
   Genes: g.209242.CDS.877 or g.209242.CDS.1694 or g.209242.CDS.677

15. Hydrolysis of Glycylphenylalanine (GLYPHEHYc), EC 3.4.11.2, 3.4.13
   Glycylphenylalanine + H2O ⇌ Glycine + L-phenylalanine  (cytosol)
   Genes: g.209242.CDS.877 or g.209242.CDS.1694 or g.209242.CDS.677

16. Hydrolysis of Prolylglycine (GLYPROPRO1c), EC 3.4.13.18
   Glycylproline + H2O ⇌ Glycine + L-proline  (cytosol)
   Genes: g.209242.CDS.877 or g.209242.CDS.1694 or g.209242.CDS.677

17. Hydrolysis of Glycyl-L-tyrosine (GLYTYR1c)
   Glycyl-L-tyrosine + H2O ⇌ Glycine + L-tyrosine  (cytosol)
   Genes: g.209242.CDS.877 or g.209242.CDS.1694 or g.209242.CDS.677

18. Gly-Cys aminopeptidase (AMPTASEGC)
   Gly-Cys + H2O → L-cysteine + Glycine  (cytosol)
   Genes: g.209242.CDS.877 or g.209242.CDS.1694 or g.209242.CDS.677

Genes: g.209242.CDS.877, g.209242.CDS.1694, g.209242.CDS.677